Porphyrin metabolism - Acetobacter pasteurianus IFO 3283-01
KEGG pathway apt00860
Organism: Acetobacter pasteurianus IFO 3283-01 (Prokaryotes > Bacteria > Alphaproteobacteria > Acetobacter)
Genes are placed on KEGG's reference pathway by orthology. The organism may not use every step.
Class: Metabolism > Metabolism of cofactors and vitamins

Cobalamin biosynthesis, cobyrinate a,c-diamide => cobalamin (module M00122, complete in this genome):
(1) Cob(II)yrinate a,c diamide => Adenosyl cobyrinate a,c diamide. 2 ATP + 2 Cob(II)yrinate a,c diamide + [Reduced NADPH---hemoprotein reductase] <=> 2 Triphosphate + 2 Adenosyl cobyrinate a,c diamide + [Oxidized NADPH---hemoprotein reductase] (R12184, EC 2.5.1.17). Catalysed by cob(I)alamin adenosyltransferase: APA01_07140; cob(I)alamin adenosyltransferase: cobOP (APA01_22490).
(2) Adenosyl cobyrinate a,c diamide => Adenosyl cobyrinate hexaamide. Adenosyl cobyrinate a,c diamide + 4 L-Glutamine + 4 ATP + 4 H2O <=> Adenosyl cobyrinate hexaamide + 4 L-Glutamate + 4 Orthophosphate + 4 ADP (R05225, EC 6.3.5.10). Catalysed by adenosylcobyric acid synthase: cobQ (APA01_22480).
(3) Adenosyl cobyrinate hexaamide => Adenosyl cobinamide. ATP + Adenosyl cobyrinate hexaamide + (R)-1-Aminopropan-2-ol <=> ADP + Orthophosphate + Adenosyl cobinamide (R07302, EC 6.3.1.10). Catalysed by cobalamin biosynthesis protein CobC: APA01_22460; adenosylcobinamide-phosphate synthase: cobD_cbiB (APA01_22450).
(4) Adenosyl cobinamide => Adenosyl cobinamide phosphate. Adenosyl cobinamide + ATP <=> Adenosyl cobinamide phosphate + ADP (R05221, EC 2.7.1.156). Catalysed by adenosylcobinamide kinase / adenosylcobinamide-phosphate guanylyltransferase: cobP (APA01_22420). Alternatively: Adenosyl cobinamide + GTP <=> Adenosyl cobinamide phosphate + GDP (R06558, EC 2.7.1.156). Catalysed by adenosylcobinamide kinase / adenosylcobinamide-phosphate guanylyltransferase: cobP.
  Alternative to steps 3-4: Adenosyl cobyrinate hexaamide => Adenosyl cobinamide phosphate. Adenosyl cobyrinate hexaamide + D-1-Aminopropan-2-ol O-phosphate + ATP <=> Adenosyl cobinamide phosphate + ADP + Orthophosphate (R06529, EC 6.3.1.10). Catalysed by cobalamin biosynthesis protein CobC: APA01_22460; adenosylcobinamide-phosphate synthase: cobD_cbiB.
(5) Adenosyl cobinamide phosphate => Adenosine-GDP-cobinamide. Adenosyl cobinamide phosphate + GTP <=> Adenosine-GDP-cobinamide + Diphosphate (R05222, EC 2.7.7.62). Catalysed by adenosylcobinamide kinase / adenosylcobinamide-phosphate guanylyltransferase: cobP.
(6) New starting compound: Dimethylbenzimidazole => N1-(5-Phospho-alpha-D-ribosyl)-5,6-dimethylbenzimidazole. Nicotinate D-ribonucleotide + Dimethylbenzimidazole <=> Nicotinate + N1-(5-Phospho-alpha-D-ribosyl)-5,6-dimethylbenzimidazole + H+ (R04148, EC 2.4.2.21). Catalysed by nicotinate-nucleotide--dimethylbenzimidazole phosphoribosyltransferase: APA01_22430.
(7) N1-(5-Phospho-alpha-D-ribosyl)-5,6-dimethylbenzimidazole => alpha-Ribazole. N1-(5-Phospho-alpha-D-ribosyl)-5,6-dimethylbenzimidazole + H2O <=> alpha-Ribazole + Orthophosphate (R04594, EC 3.1.3.73). Catalysed by alpha-ribazole phosphatase: APA01_22500, APA01_25880.
(8) Adenosine-GDP-cobinamide + alpha-Ribazole => Cobamide coenzyme. Cobamide coenzyme + GMP <=> Adenosine-GDP-cobinamide + alpha-Ribazole (R05223, EC 2.7.8.26). Catalysed by adenosylcobinamide-GDP ribazoletransferase: APA01_22440.

Cobalamin biosynthesis, anaerobic, uroporphyrinogen III => sirohydrochlorin => cobyrinate a,c-diamide (module M00924, partly present):
(1) Uroporphyrinogen III => Precorrin 2. 2 S-Adenosyl-L-methionine + Uroporphyrinogen III <=> 2 S-Adenosyl-L-homocysteine + Precorrin 2 (R03194, EC 2.1.1.107). Catalysed by uroporphyrin-III C-methyltransferase / precorrin-2 dehydrogenase / sirohydrochlorin ferrochelatase: APA01_21940.
(2) Precorrin 2 => Sirohydrochlorin. Precorrin 2 + NAD+ <=> Sirohydrochlorin + NADH + H+ (R03947, EC 1.3.1.76). Catalysed by uroporphyrin-III C-methyltransferase / precorrin-2 dehydrogenase / sirohydrochlorin ferrochelatase: APA01_21940.
(3) Sirohydrochlorin => Cobalt-sirohydrochlorin. Reaction R05807. No gene is listed for this step.
(4) Cobalt-sirohydrochlorin => Cobalt-factor III. Cobalt-sirohydrochlorin + S-Adenosyl-L-methionine <=> Cobalt-factor III + S-Adenosyl-L-homocysteine (R05808, EC 2.1.1.151). Catalysed by precorrin-2/cobalt-factor-2 C20-methyltransferase: APA01_14540.
(5) Cobalt-factor III => Cobalt-precorrin 4. S-Adenosyl-L-methionine + Cobalt-factor III + Reduced acceptor <=> S-Adenosyl-L-homocysteine + Cobalt-precorrin 4 + Acceptor (R11580, EC 2.1.1.272). Catalysed by precorrin-3B C17-methyltransferase / cobalt-factor III methyltransferase: APA01_14530.
(6) Cobalt-precorrin 4 => Cobalt-precorrin 5A. Cobalt-precorrin 4 + S-Adenosyl-L-methionine <=> Cobalt-precorrin 5A + S-Adenosyl-L-homocysteine (R05810, EC 2.1.1.271). Catalysed by precorrin-4/cobalt-precorrin-4 C11-methyltransferase: APA01_14490.
(7) Cobalt-precorrin 5A => Cobalt-precorrin 5B. Cobalt-precorrin 5A + H2O <=> Cobalt-precorrin 5B + Acetaldehyde (R07772, EC 3.7.1.12). Catalysed by cobalt-precorrin 5A hydrolase: cbiG (APA01_14500).
(8) Cobalt-precorrin 5B => Cobalt-precorrin 6. Cobalt-precorrin 5B + S-Adenosyl-L-methionine <=> Cobalt-precorrin 6 + S-Adenosyl-L-homocysteine (R07773, EC 2.1.1.195). Catalysed by cobalt-precorrin-5B (C1)-methyltransferase: cbiD (APA01_14480).
(9) Cobalt-precorrin 6 => Cobalt-dihydro-precorrin 6. Cobalt-precorrin 6 + NADH + H+ <=> Cobalt-dihydro-precorrin 6 + NAD+ (R05812, EC 1.3.1.106). Catalysed by precorrin-6A/cobalt-precorrin-6A reductase: APA01_14520.
(10) Cobalt-dihydro-precorrin 6 => Cobalt-precorrin 7. Cobalt-dihydro-precorrin 6 + S-Adenosyl-L-methionine <=> Cobalt-precorrin 7 + S-Adenosyl-L-homocysteine + CO2 (R07774, EC 2.1.1.196). Catalysed by precorrin-6B C5,15-methyltransferase / cobalt-precorrin-6B C5,C15-methyltransferase: APA01_14510.
(11) Cobalt-precorrin 7 => Cobalt-precorrin 8. Cobalt-precorrin 7 + S-Adenosyl-L-methionine <=> Cobalt-precorrin 8 + S-Adenosyl-L-homocysteine (R07775, EC 2.1.1.289). Catalysed by precorrin-6B C5,15-methyltransferase / cobalt-precorrin-6B C5,C15-methyltransferase: APA01_14510.
(12) Cobalt-precorrin 8 <=> Cobyrinate (R05814, EC 5.4.99.60). Catalysed by precorrin-8X/cobalt-precorrin-8 methylmutase: cobH (APA01_14550).
(13) Cobyrinate => Cob(II)yrinate a,c diamide. Cobyrinate + 2 L-Glutamine + 2 ATP + 2 H2O <=> Cob(II)yrinate a,c diamide + 2 L-Glutamate + 2 ADP + 2 Orthophosphate (R05815, EC 6.3.5.11). Catalysed by cobyrinic acid a,c-diamide synthase: cbiA (APA01_22510).

Cobalamin biosynthesis, aerobic, uroporphyrinogen III => precorrin 2 => cobyrinate a,c-diamide (module M00925, partly present):
(1) Uroporphyrinogen III => Precorrin 2. Reaction R03194 (APA01_21940), as in step 1 of module M00924.
(2) Precorrin 2 => Precorrin 3A. S-Adenosyl-L-methionine + Precorrin 2 <=> S-Adenosyl-L-homocysteine + Precorrin 3A + H+ (R03948, EC 2.1.1.130). Catalysed by precorrin-2/cobalt-factor-2 C20-methyltransferase: APA01_14540.
(3) Precorrin 3A => Precorrin 3B. Precorrin 3A + Oxygen + NADH + H+ <=> Precorrin 3B + NAD+ + H2O (R05217, EC 1.14.13.83). Catalysed by precorrin-3B synthase: cobG (APA01_14560).
(4) Precorrin 3B => Precorrin 4. S-Adenosyl-L-methionine + Precorrin 3B <=> S-Adenosyl-L-homocysteine + Precorrin 4 (R05180, EC 2.1.1.131). Catalysed by precorrin-3B C17-methyltransferase / cobalt-factor III methyltransferase: APA01_14530.
(5) Precorrin 4 => Precorrin 5. S-Adenosyl-L-methionine + Precorrin 4 <=> S-Adenosyl-L-homocysteine + Precorrin 5 (R05181, EC 2.1.1.133). Catalysed by precorrin-4/cobalt-precorrin-4 C11-methyltransferase: APA01_14490.
(6) Precorrin 5 => Precorrin 6X. Reaction R05219. No gene is listed for this step.
(7) Precorrin 6X => Precorrin 6Y. Precorrin 6Y + NADP+ <=> Precorrin 6X + NADPH + H+ (R05150, EC 1.3.1.54). Catalysed by precorrin-6A/cobalt-precorrin-6A reductase: APA01_14520.
(8) Precorrin 6Y => Precorrin 8X. 2 S-Adenosyl-L-methionine + Precorrin 6Y <=> 2 S-Adenosyl-L-homocysteine + Precorrin 8X + CO2 (R05149, EC 2.1.1.132). Catalysed by precorrin-6B C5,15-methyltransferase / cobalt-precorrin-6B C5,C15-methyltransferase: APA01_14510.
(9) Precorrin 8X <=> Hydrogenobyrinate (R05177, EC 5.4.99.61). Catalysed by precorrin-8X/cobalt-precorrin-8 methylmutase: cobH.
(10) Hydrogenobyrinate => Hydrogenobyrinate a,c diamide. Hydrogenobyrinate + 2 L-Glutamine + 2 ATP + 2 H2O <=> Hydrogenobyrinate a,c diamide + 2 Orthophosphate + 2 L-Glutamate + 2 ADP (R05224, EC 6.3.5.9). Catalysed by cobyrinic acid a,c-diamide synthase: cbiA.
(11) Hydrogenobyrinate a,c diamide => Cob(II)yrinate a,c diamide. Hydrogenobyrinate a,c diamide + Cobalt ion + ATP + H2O <=> Cob(II)yrinate a,c diamide + Orthophosphate + ADP + H+ (R05227, EC 6.6.1.2). Catalysed by cobaltochelatase CobN: cobN (APA01_22520); cobaltochelatase CobS: cobS (APA01_11110); cobaltochelatase CobT: cobT (APA01_11100).

Heme biosynthesis, plants and bacteria, glutamate => heme (module M00121, partly present):
(1) L-Glutamate => L-Glutamyl-tRNA(Glu). tRNA(Glu) + L-Glutamate + ATP <=> L-Glutamyl-tRNA(Glu) + Diphosphate + AMP (R05578, EC 6.1.1.17). Catalysed by glutamyl-tRNA synthetase: APA01_07620, APA01_19180.
(2) L-Glutamyl-tRNA(Glu) => (S)-4-Amino-5-oxopentanoate. Reaction R04109. No gene is listed for this step.
(3) (S)-4-Amino-5-oxopentanoate => 5-Aminolevulinate. Reaction R02272. No gene is listed for this step.
(4) 5-Aminolevulinate => Porphobilinogen. 2 5-Aminolevulinate <=> Porphobilinogen + 2 H2O (R00036, EC 4.2.1.24). Catalysed by porphobilinogen synthase: APA01_19380.
(5) Porphobilinogen => Hydroxymethylbilane. 4 Porphobilinogen + H2O <=> Hydroxymethylbilane + 4 Ammonia (R00084, EC 2.5.1.61). Catalysed by hydroxymethylbilane synthase: APA01_07970.
(6) Hydroxymethylbilane => Uroporphyrinogen III. Hydroxymethylbilane <=> Uroporphyrinogen III + H2O (R03165, EC 4.2.1.75). Catalysed by uroporphyrinogen-III synthase: APA01_07980.
(7) Uroporphyrinogen III => Coproporphyrinogen III. Uroporphyrinogen III <=> Coproporphyrinogen III + 4 CO2 (R03197, EC 4.1.1.37). Catalysed by uroporphyrinogen decarboxylase: APA01_26790.
(8) Coproporphyrinogen III => Protoporphyrinogen IX. Coproporphyrinogen III + Oxygen <=> Protoporphyrinogen IX + 2 CO2 + 2 H2O (R03220, EC 1.3.3.3). Catalysed by coproporphyrinogen III oxidase: APA01_08060. Alternatively: Coproporphyrinogen III + 2 S-Adenosyl-L-methionine <=> Protoporphyrinogen IX + 2 CO2 + 2 L-Methionine + 2 5'-Deoxyadenosine (R06895, EC 1.3.98.3). Catalysed by oxygen-independent coproporphyrinogen III oxidase: APA01_25630.
(9) Protoporphyrinogen IX => Protoporphyrin. Protoporphyrinogen IX + 3 Acceptor <=> Protoporphyrin + 3 Reduced acceptor (R12605, EC 1.3.99.-). Catalysed by protoporphyrinogen IX oxidase: APA01_26770.
(10) Protoporphyrin => Heme. Protoporphyrin + Fe2+ <=> Heme + 2 H+ (R00310, EC 4.98.1.1). Catalysed by protoporphyrin/coproporphyrin ferrochelatase: APA01_25420.

Further reactions:
  Coproporphyrin III => Fe-coproporphyrin III. Fe-coproporphyrin III + 2 H+ <=> Coproporphyrin III + Fe2+ (R11329, EC 4.99.1.9). Catalysed by protoporphyrin/coproporphyrin ferrochelatase: APA01_25420.
  Glycine => 5-Aminolevulinate. Succinyl-CoA + Glycine <=> 5-Aminolevulinate + CoA + CO2 (R00830, EC 2.3.1.37). Catalysed by 5-aminolevulinate synthase: APA01_00410.
  Sirohydrochlorin => Siroheme. Siroheme + 2 H+ <=> Fe2+ + Sirohydrochlorin (R02864, EC 4.99.1.4). Catalysed by uroporphyrin-III C-methyltransferase / precorrin-2 dehydrogenase / sirohydrochlorin ferrochelatase: APA01_21940.
  Cob(I)yrinate a,c diamide => Adenosyl cobyrinate a,c diamide. Cob(I)yrinate a,c diamide + ATP <=> Adenosyl cobyrinate a,c diamide + Triphosphate (R05220, EC 2.5.1.17). Catalysed by cob(I)alamin adenosyltransferase: APA01_07140; cob(I)alamin adenosyltransferase: cobOP.
  Uroporphyrinogen I => Coproporphyrinogen I. Uroporphyrinogen I <=> Coproporphyrinogen I + 4 CO2 (R04972, EC 4.1.1.37). Catalysed by uroporphyrinogen decarboxylase: APA01_26790.
  Fe2+ => Fe3+. Oxygen + 4 Fe2+ + 4 H+ <=> 4 Fe3+ + 2 H2O (R00078, EC 1.16.3.1). Catalysed by bacterioferritin: APA01_23530.
  Heme => Heme O. Heme + H2O + trans,trans-Farnesyl diphosphate <=> Heme O + Diphosphate (R07411, EC 2.5.1.141). Catalysed by heme o synthase: APA01_16820.
  Heme O => Heme A. Heme O + H2O + 2 Acceptor <=> Heme A + 2 Reduced acceptor (R07412, EC 1.17.99.9). Catalysed by heme a synthase: APA01_00780.
  Heme => Biliverdin-IX-delta + Fe2+. Heme + 3 Reduced acceptor + 3 Oxygen <=> Biliverdin-IX-delta + CO + Fe2+ + 3 Acceptor + 3 H2O (R11816, EC 1.14.99.58). Catalysed by heme oxygenase (biliverdin-IX-beta and delta-forming): APA01_14070.
  Heme => Biliverdin-IX-beta + Fe2+. Heme + 3 Reduced acceptor + 3 Oxygen <=> Biliverdin-IX-beta + CO + Fe2+ + 3 Acceptor + 3 H2O (R11817, EC 1.14.99.58). Catalysed by heme oxygenase (biliverdin-IX-beta and delta-forming): APA01_14070.
  Cob(I)alamin => Cobamide coenzyme. ATP + Cob(I)alamin <=> Triphosphate + Cobamide coenzyme (R01492, EC 2.5.1.17). Catalysed by cob(I)alamin adenosyltransferase: APA01_07140; cob(I)alamin adenosyltransferase: cobOP.
  Cobinamide => Adenosyl cobinamide. ATP + Cobinamide <=> Triphosphate + Adenosyl cobinamide (R07268, EC 2.5.1.17). Catalysed by cob(I)alamin adenosyltransferase: APA01_07140; cob(I)alamin adenosyltransferase: cobOP.

Modules complete in this genome:
  Cobalamin biosynthesis, cobyrinate a,c-diamide => cobalamin (M00122)
